One subsystem of 861.5 (emmamglass/PATHGENN), a genome-scale metabolic model of Fusobacterium ulcerans: 33 reactions.
The model file names no subsystems; reactions are grouped by the subsystem or pathway that their identifiers have in BiGG, VMH, KEGG or MetaCyc, so a group may be only a fragment of its pathway.

1. Potassium uptake, EC 1.A.1.-.-
   K+ [extracellular] → K+ [cytosol]

2. L-lysine transport via diffusion (extracellular to periplasm)
   L-Lysine [extracellular] → L-Lysine [cytosol]

3. L-methionine transport via diffusion (extracellular to periplasm)
   L-Methionine [extracellular] → L-Methionine [cytosol]

4. calcium (Ca+2) transport via diffusion (extracellular to periplasm)
   Ca2+ [extracellular] → Ca2+ [cytosol]

5. L-histidine transport via diffusion (extracellular to periplasm)
   L-Histidine [extracellular] → L-Histidine [cytosol]

6. TRANS-RXN0-240.cp
   BIOT [extracellular] → BIOT [cytosol]

7. L-isoleucine transport via diffusion (extracellular to periplasm)
   L-Isoleucine [extracellular] → L-Isoleucine [cytosol]

8. L-tyrosine transport via diffusion (extracellular to periplasm)
   L-Tyrosine [extracellular] → L-Tyrosine [cytosol]

9. chloride (Cl-1) transport via diffusion (extracellular to periplasm)
   Cl- [extracellular] → Cl- [cytosol]

10. Pyridoxine active transporter
   Pyridoxol [extracellular] + H2O [cytosol] + ATP [cytosol] → ADP [cytosol] + Phosphate [cytosol] + H+ [cytosol] + Pyridoxol [cytosol]

11. phosphate transport via diffusion (extracellular to periplasm)
   Phosphate [extracellular] → Phosphate [cytosol]

12. cobalt (Co+2) transport via diffusion (extracellular to periplasm)
   Co2+ [extracellular] → Co2+ [cytosol]

13. magnesium transport in/out via permease (no H+), EC 1.A.35.-.-
   Mg [extracellular] → Mg [cytosol]

14. Folate Transport (Plasma Membrane)
   Folate [extracellular] → Folate [cytosol]

15. L-arginine transport via diffusion (extracellular to periplasm)
   L-Arginine [extracellular] → L-Arginine [cytosol]

16. -
   L-Glutamate [extracellular] + L-Proline [extracellular] → L-Glutamate [cytosol] + L-Proline [cytosol]

17. L-leucine transport via diffusion (extracellular to periplasm)
   L-Leucine [extracellular] → L-Leucine [cytosol]

18. tryptophan uptake
   L-Tryptophan [extracellular] → L-Tryptophan [cytosol]

19. Trans-Rxnbwi-115362.Ce.Maizeexp.Val_Val
   L-Valine [extracellular] → L-Valine [cytosol]

20. Riboflavin permease
   Riboflavin [extracellular] → Riboflavin [cytosol]

21. manganese transport in via permease (no H+)
   Mn2+ [extracellular] → Mn2+ [cytosol]

22. Trans-Rxnavi-26433.Ce.Brachyexp.2-Deoxyribose_2-Deoxyribose
   Thyminose [extracellular] → Thyminose [cytosol]

23. Na+ Glutamine symporter
   L-Glutamine [extracellular] + Na+ [extracellular] → L-Glutamine [cytosol] + Na+ [cytosol]

24. Asparagine/Na+ symporter
   L-Asparagine [extracellular] + Na+ [extracellular] → L-Asparagine [cytosol] + Na+ [cytosol]

25. Hypoxanthine transport via diffusion (extracellular to periplasm)
   HYXN [extracellular] → HYXN [cytosol]

26. L-cysteine transport via diffusion (extracellular to periplasm)
   L-Cysteine [extracellular] → L-Cysteine [cytosol]

27. L-threonine  via sodium symport (periplasm)
   L-Threonine [extracellular] + Na+ [extracellular] → L-Threonine [cytosol] + Na+ [cytosol]

28. Alanine-Sodium Symporter
   L-Alanine [extracellular] + Na+ [extracellular] → L-Alanine [cytosol] + Na+ [cytosol]

29. L-phenylalanine transport via diffusion (extracellular to periplasm)
   L-Phenylalanine [extracellular] → L-Phenylalanine [cytosol]

30. glycine transport in via sodium symport (periplasm)
   Glycine [extracellular] + Na+ [extracellular] → Glycine [cytosol] + Na+ [cytosol]

31. D-Glucose Transport Via Pep:Pyr Pts
   D-Glucose [extracellular] + Phosphoenolpyruvate [cytosol] → Pyruvate [cytosol] + D-glucose-6-phosphate [cytosol]

32. L-serine via sodium symport (periplasm)
   L-Serine [extracellular] + Na+ [extracellular] → L-Serine [cytosol] + Na+ [cytosol]

33. Aspartate:Na+ symporter
   L-Aspartate [extracellular] + Na+ [extracellular] → L-Aspartate [cytosol] + Na+ [cytosol]

Subsystem: Transport